One subsystem of Path2Models BMID000000140212, a genome-scale metabolic model of Vibrio splendidus (strain LGP32): 1 reaction.
The model assigns no subsystems; reactions are grouped by the KEGG pathway of their KEGG reaction, so a group may be only a fragment of its pathway. Arrows are two-way because the pipeline did not curate directions.

- H(+) + (2E,6E)-farnesal + NADPH <=> (2E,6E)-farnesol + NADP(+) in the intracellular. 2-trans,6-trans-farnesol:NADP+ 1-oxidoreductase (EC 1.1.1.216), no gene assigned.

Subsystem: Insect hormone biosynthesis